1776391.3 (emmamglass/ProbioticsAndWomensHealth): Pantothenate and CoA biosynthesis
Organism: Romboutsia timonensis
9 reactions and 6 genes.
The model file names no subsystems; reactions are grouped by the subsystem or pathway that their identifiers have in BiGG, VMH, KEGG or MetaCyc, so a group may be only a fragment of its pathway.
Gene identifiers with a prefix, such as cdf:CD630_34660, appear to be sequence matches in KEGG and can belong to other species.

- apo-ACP + CoA <-> Adenosine 3-5-bisphosphate + ACP in the cytosol. CoA:apo-[acyl-carrier-protein] pantetheinephosphotransferase (EC 2.7.8.-, 2.7.8.7), encoded by cdf:CD630_34660 or ahm:TL08_17625.
- Pantetheine + ATP <-> Phosphopantetheine + ADP + H+ in the cytosol. ATP:pantothenate 4'-phosphotransferase (EC 2.7.1.33, 2.7.1.34), encoded by roc:HF520_12710.
- ATP + Phosphopantetheine -> PPi + Dephospho-CoA in the cytosol. Pantetheine-Phosphate Adenylyltransferase (EC 2.7.7.3), encoded by roc:HF520_09690.
- Dephospho-CoA + ATP -> ADP + CoA + H+ in the cytosol. Dephospho-Coa Kinase (EC 2.7.1.24), encoded by cdf:CD630_11290.
- N-Pantothenoylcysteine + ATP <-> (R)-4'-Phosphopantothenoyl-L-cysteine + ADP + H+ in the cytosol. ATP:pantothenate 4'-phosphotransferase (EC 2.7.1.33), encoded by roc:HF520_12710.
- (R)-4'-Phosphopantothenoyl-L-cysteine + H+ -> CO2 + Phosphopantetheine in the cytosol. N-[(R)-4'-Phosphopantothenoyl]-L-cysteine carboxy-lyase (EC 4.1.1.36), encoded by roc:HF520_09785.
- H2O [cytosol] + ATP [cytosol] + PAN [extracellular] -> ADP [cytosol] + Phosphate [cytosol] + H+ [cytosol] + PAN [cytosol]. ATP:pantothenate 4-phosphotransferase, no gene assigned.
- PAN + ATP <-> 4-phosphopantothenate + ADP + H+ in the cytosol. ATP:pantothenate 4'-phosphotransferase (EC 2.7.1.33), encoded by roc:HF520_12710.
- 4-phosphopantothenate + CTP + L-Cysteine -> PPi + CMP + 2 H+ + (R)-4'-Phosphopantothenoyl-L-cysteine in the cytosol. (R)-4'-Phosphopantothenate:L-Cysteine Ligase (EC 6.3.2.5), encoded by roc:HF520_09785.